E3R11_ (sirno/niche_expansion_data): Transport, extracellular
Organism: an organism or community that the file does not name
38 reactions and 31 genes.
The model file names no subsystems; reactions are grouped by the subsystem or pathway that their identifiers have in BiGG, VMH, KEGG or MetaCyc, so a group may be only a fragment of its pathway.

reaction | equation | compartment | EC | gene rule | PMID
Acetaldehyde reversible transport | Acetaldehyde [extracellular space] <=> Acetaldehyde [cytosol] | several | - | none (spontaneous) | -
N-acetyl-D-mannosamine transport via PTS | Phosphoenolpyruvate [cytosol] + N-Acetyl-D-mannosamine [extracellular space] => N-Acetyl-D-mannosamine 6-phosphate [cytosol] + Pyruvate [cytosol] | several | - | SEED_fig_6666666_304737_peg_1635 and SEED_fig_6666666_304737_peg_1636 | -
N-acetylneuraminate proton symport | N-Acetylneuraminate [extracellular space] + H+ [extracellular space] => N-Acetylneuraminate [cytosol] + H+ [cytosol] | several | - | SEED_fig_6666666_304737_peg_115 | -
L alanine reversible transport via proton symport | L-Alanine [extracellular space] + H+ [extracellular space] <=> L-Alanine [cytosol] + H+ [cytosol] | several | - | SEED_fig_6666666_304737_peg_1547 or SEED_fig_6666666_304737_peg_2105 | -
Alanine-Sodium symporter | L-Alanine [extracellular space] + Sodium [extracellular space] => L-Alanine [cytosol] + Sodium [cytosol] | several | - | SEED_fig_6666666_304737_peg_4279 | -
Benzoate transport (diffusion) | Benzoate [extracellular space] <=> Benzoate [cytosol] | several | - | none (spontaneous) | -
Choline transport via proton symport | Choline [extracellular space] + H+ [extracellular space] <=> Choline [cytosol] + H+ [cytosol] | several | - | SEED_fig_6666666_304737_peg_3161 or SEED_fig_6666666_304737_peg_429 | -
CO2 transporter via diffusion | CO2 [extracellular space] <=> CO2 [cytosol] | several | - | none (spontaneous) | -
Deoxyadenosine transport in via proton symport | Deoxyadenosine [extracellular space] + H+ [extracellular space] => Deoxyadenosine [cytosol] + H+ [cytosol] | several | - | SEED_fig_6666666_304737_peg_2101 | -
Deoxycytidine transport in via proton symport | Deoxycytidine [extracellular space] + H+ [extracellular space] => Deoxycytidine [cytosol] + H+ [cytosol] | several | - | SEED_fig_6666666_304737_peg_2101 | -
D lactate transport via proton symport | H+ [extracellular space] + D-Lactate [extracellular space] <=> H+ [cytosol] + D-Lactate [cytosol] | several | - | SEED_fig_6666666_304737_peg_3493 | -
Deoxyuridine transport in via proton symport | Deoxyuridine [extracellular space] + H+ [extracellular space] => Deoxyuridine [cytosol] + H+ [cytosol] | several | - | SEED_fig_6666666_304737_peg_2101 | -
Fructose transport via PEP:Pyr PTS (f6p generating) | Phosphoenolpyruvate [cytosol] + D-Fructose [extracellular space] => D-Fructose 6-phosphate [cytosol] + Pyruvate [cytosol] | several | - | SEED_fig_6666666_304737_peg_1635 and SEED_fig_6666666_304737_peg_1636 | -
Glyceraldehyde facilitated diffusion | D-Glyceraldehyde [extracellular space] <=> D-Glyceraldehyde [cytosol] | several | - | SEED_fig_6666666_304737_peg_4182 | -
Glycolate transport via proton symport, reversible | Glycolate [extracellular space] + H+ [extracellular space] <=> Glycolate [cytosol] + H+ [cytosol] | several | - | SEED_fig_6666666_304737_peg_3493 | -
Glycerol transport via channel | Glycerol [cytosol] <=> Glycerol [extracellular space] | several | - | SEED_fig_6666666_304737_peg_4182 | -
Glycine reversible transport via proton symport | Glycine [extracellular space] + H+ [extracellular space] <=> Glycine [cytosol] + H+ [cytosol] | several | - | SEED_fig_6666666_304737_peg_2105 | -
H2O transport via diffusion | H2O [extracellular space] <=> H2O [cytosol] | several | - | none (spontaneous) | -
H2St | Hydrogen sulfide [extracellular space] <=> Hydrogen sulfide [cytosol] | several | - | none (spontaneous) | -
Potassium reversible transport  via proton symport | H+ [extracellular space] + Potassium [extracellular space] => H+ [cytosol] + Potassium [cytosol] | several | - | SEED_fig_6666666_304737_peg_2786 or SEED_fig_6666666_304737_peg_858 or SEED_fig_6666666_304737_peg_920 | -
L lactate reversible transport via proton symport | H+ [extracellular space] + L-Lactate [extracellular space] <=> H+ [cytosol] + L-Lactate [cytosol] | several | - | SEED_fig_6666666_304737_peg_3493 | -
Maltopentaose transport via ABC system | ATP [cytosol] + H2O [cytosol] + Maltopentaose [extracellular space] => ADP [cytosol] + H+ [cytosol] + Maltopentaose [cytosol] + Phosphate [cytosol] | several | - | SEED_fig_6666666_304737_peg_2564 and SEED_fig_6666666_304737_peg_2963 and SEED_fig_6666666_304737_peg_2964 and SEED_fig_6666666_304737_peg_2965 and SEED_fig_6666666_304737_peg_2966 | -
Maltotetraose transport via ABC system | ATP [cytosol] + H2O [cytosol] + Maltotetraose [extracellular space] => ADP [cytosol] + H+ [cytosol] + Maltotetraose [cytosol] + Phosphate [cytosol] | several | 3.6.3 | SEED_fig_6666666_304737_peg_2564 and SEED_fig_6666666_304737_peg_2963 and SEED_fig_6666666_304737_peg_2964 and SEED_fig_6666666_304737_peg_2965 and SEED_fig_6666666_304737_peg_2966 | -
Sodium proton antiporter  HNA is 11 | Sodium [cytosol] + H+ [extracellular space] => H+ [cytosol] + Sodium [extracellular space] | several | - | SEED_fig_6666666_304737_peg_80 | -
Sodium proton antiporter (H:NA is 1.5) | 2 Sodium [cytosol] + 3 H+ [extracellular space] => 3 H+ [cytosol] + 2 Sodium [extracellular space] | several | - | SEED_fig_6666666_304737_peg_3723 or SEED_fig_6666666_304737_peg_3825 | -
Ammonia reversible transport | Ammonium [extracellular space] <=> Ammonium [cytosol] | several | - | SEED_fig_6666666_304737_peg_4405 (can also be spontaneous) | -
O2 transport  diffusion | O2 [extracellular space] <=> O2 [cytosol] | several | - | none (spontaneous) | -
Phosphate reversible transport via symport | H+ [extracellular space] + Phosphate [extracellular space] <=> H+ [cytosol] + Phosphate [cytosol] | several | - | SEED_fig_6666666_304737_peg_1117 or SEED_fig_6666666_304737_peg_2461 | -
Pantothenate sodium symporter | Sodium [extracellular space] + (R)-Pantothenate [extracellular space] <=> Sodium [cytosol] + (R)-Pantothenate [cytosol] | several | - | SEED_fig_6666666_304737_peg_3344 | -
L proline reversible transport via proton symport | H+ [extracellular space] + L-Proline [extracellular space] <=> H+ [cytosol] + L-Proline [cytosol] | several | - | SEED_fig_6666666_304737_peg_2515 | -
Na+/Proline-L symporter | Sodium [extracellular space] + L-Proline [extracellular space] => Sodium [cytosol] + L-Proline [cytosol] | several | - | SEED_fig_6666666_304737_peg_2515 | -
L-serine via sodium symport | Sodium [extracellular space] + L-Serine [extracellular space] => Sodium [cytosol] + L-Serine [cytosol] | several | - | SEED_fig_6666666_304737_peg_398 | -
Spermidine transport out via proton antiport | Spermidine [cytosol] + H+ [extracellular space] => H+ [cytosol] + Spermidine [extracellular space] | several | - | SEED_fig_6666666_304737_peg_1516 | -
Succinate transport via proton symport | H+ [extracellular space] + Succinate [extracellular space] <=> H+ [cytosol] + Succinate [cytosol] | several | - | SEED_fig_6666666_304737_peg_1577 | -
L-threonine  via sodium symport | Sodium [extracellular space] + L-Threonine [extracellular space] => Sodium [cytosol] + L-Threonine [cytosol] | several | - | SEED_fig_6666666_304737_peg_398 | -
Uracil transport via facilated diffusion | Uracil [extracellular space] <=> Uracil [cytosol] | several | - | SEED_fig_6666666_304737_peg_3767 | -
Urea transport via facilitate diffusion | Urea [extracellular space] <=> Urea [cytosol] | several | - | SEED_fig_6666666_304737_peg_4182 | -
Uridine transport in via proton symport | H+ [extracellular space] + Uridine [extracellular space] => H+ [cytosol] + Uridine [cytosol] | several | - | SEED_fig_6666666_304737_peg_2101 | -

Genes: SEED_fig_6666666_304737_peg_1635, SEED_fig_6666666_304737_peg_1636, SEED_fig_6666666_304737_peg_115, SEED_fig_6666666_304737_peg_1547, SEED_fig_6666666_304737_peg_2105, SEED_fig_6666666_304737_peg_4279, SEED_fig_6666666_304737_peg_3161, SEED_fig_6666666_304737_peg_429, SEED_fig_6666666_304737_peg_2101, SEED_fig_6666666_304737_peg_3493, SEED_fig_6666666_304737_peg_4182, SEED_fig_6666666_304737_peg_2786, SEED_fig_6666666_304737_peg_858, SEED_fig_6666666_304737_peg_920, SEED_fig_6666666_304737_peg_2564, SEED_fig_6666666_304737_peg_2963, SEED_fig_6666666_304737_peg_2964, SEED_fig_6666666_304737_peg_2965, SEED_fig_6666666_304737_peg_2966, SEED_fig_6666666_304737_peg_80, SEED_fig_6666666_304737_peg_3723, SEED_fig_6666666_304737_peg_3825, SEED_fig_6666666_304737_peg_4405, SEED_fig_6666666_304737_peg_1117, SEED_fig_6666666_304737_peg_2461, SEED_fig_6666666_304737_peg_3344, SEED_fig_6666666_304737_peg_2515, SEED_fig_6666666_304737_peg_398, SEED_fig_6666666_304737_peg_1516, SEED_fig_6666666_304737_peg_1577, SEED_fig_6666666_304737_peg_3767